A KEGG organism pathway
Organism: Neisseria bacilliformis (Prokaryotes > Bacteria > Betaproteobacteria > Neisseria) (part 2 of 5)
Genes are placed on KEGG's reference pathway by orthology. The organism may not use every step.

## Reaction sequence 9
9. meso-2,6-Diaminoheptanedioate <=> L-Lysine. meso-2,6-Diaminoheptanedioate <=> L-Lysine + CO2 (R00451, EC 4.1.1.20). Catalysed by diaminopimelate decarboxylase: lysA (H3L91_01095).

## Reaction sequence 10
1. Malonyl-[acyl-carrier protein] <=> Malonyl-[acp] methyl ester. S-Adenosyl-L-methionine + Malonyl-[acyl-carrier protein] <=> S-Adenosyl-L-homocysteine + Malonyl-[acp] methyl ester (R09543, EC 2.1.1.197). Catalysed by malonyl-CoA O-methyltransferase: H3L91_02420.
2. Malonyl-[acp] methyl ester <=> 3-Ketoglutaryl-[acp] methyl ester. Malonyl-[acp] methyl ester + Malonyl-[acyl-carrier protein] <=> 3-Ketoglutaryl-[acp] methyl ester + CO2 + Acyl-carrier protein (R10115, EC 2.3.1.179, 2.3.1.41). Catalysed by 3-oxoacyl-[acyl-carrier-protein] synthase I: H3L91_00445, fabB; 3-oxoacyl-[acyl-carrier-protein] synthase II: fabF, H3L91_01195.
3. 3-Ketoglutaryl-[acp] methyl ester <=> 3-Hydroxyglutaryl-[acp] methyl ester. 3-Ketoglutaryl-[acp] methyl ester + NADPH + H+ <=> 3-Hydroxyglutaryl-[acp] methyl ester + NADP+ (R10116, EC 1.1.1.100). Catalysed by 3-oxoacyl-[acyl-carrier protein] reductase: fabG.
4. 3-Hydroxyglutaryl-[acp] methyl ester <=> Enoylglutaryl-[acp] methyl ester. 3-Hydroxyglutaryl-[acp] methyl ester <=> Enoylglutaryl-[acp] methyl ester + H2O (R10117, EC 4.2.1.59). Catalysed by 3-hydroxyacyl-[acyl-carrier-protein] dehydratase: fabZ.
5. Enoylglutaryl-[acp] methyl ester <=> Glutaryl-[acp] methyl ester. Enoylglutaryl-[acp] methyl ester + NADPH + H+ <=> Glutaryl-[acp] methyl ester + NADP+ (R10118, EC 1.3.1.10). Catalysed by enoyl-[acyl-carrier protein] reductase I: fabI.
6. Glutaryl-[acp] methyl ester <=> 3-Ketopimeloyl-[acp] methyl ester. Glutaryl-[acp] methyl ester + Malonyl-[acyl-carrier protein] <=> 3-Ketopimeloyl-[acp] methyl ester + CO2 + Acyl-carrier protein (R10119, EC 2.3.1.179, 2.3.1.41). Catalysed by 3-oxoacyl-[acyl-carrier-protein] synthase I: H3L91_00445, fabB; 3-oxoacyl-[acyl-carrier-protein] synthase II: fabF, H3L91_01195.
7. 3-Ketopimeloyl-[acp] methyl ester <=> 3-Hydroxypimeloyl-[acp] methyl ester. 3-Ketopimeloyl-[acp] methyl ester + NADPH + H+ <=> 3-Hydroxypimeloyl-[acp] methyl ester + NADP+ (R10120, EC 1.1.1.100). Catalysed by 3-oxoacyl-[acyl-carrier protein] reductase: fabG.
8. 3-Hydroxypimeloyl-[acp] methyl ester <=> Enoylpimeloyl-[acp] methyl ester. 3-Hydroxypimeloyl-[acp] methyl ester <=> Enoylpimeloyl-[acp] methyl ester + H2O (R10121, EC 4.2.1.59). Catalysed by 3-hydroxyacyl-[acyl-carrier-protein] dehydratase: fabZ.
9. Enoylpimeloyl-[acp] methyl ester <=> Pimeloyl-[acyl-carrier protein] methyl ester. Enoylpimeloyl-[acp] methyl ester + NADPH + H+ <=> Pimeloyl-[acyl-carrier protein] methyl ester + NADP+ (R10122, EC 1.3.1.10). Catalysed by enoyl-[acyl-carrier protein] reductase I: fabI.
10. Pimeloyl-[acyl-carrier protein] methyl ester <=> Pimeloyl-[acyl-carrier protein]. Pimeloyl-[acyl-carrier protein] methyl ester + H2O <=> Pimeloyl-[acyl-carrier protein] + Methanol (R09725, EC 3.1.1.85). Catalysed by pimeloyl-[acyl-carrier protein] methyl ester esterase: bioH (H3L91_02395).

## Reaction sequence 11
1. ADP <=> dADP. dADP + Thioredoxin disulfide + H2O <=> Thioredoxin + ADP (R02017, EC 1.17.4.1). Catalysed by ribonucleoside-diphosphate reductase alpha chain: nrdA (H3L91_07445); ribonucleoside-diphosphate reductase beta chain: nrdB (H3L91_07460).
2. dADP <=> dATP. ATP + dADP <=> ADP + dATP (R01137, EC 2.7.4.6). Catalysed by nucleoside-diphosphate kinase: ndk (H3L91_09100).
3. New starting compound: GDP <=> dGDP. dGDP + Thioredoxin disulfide + H2O <=> GDP + Thioredoxin (R02019, EC 1.17.4.1). Catalysed by ribonucleoside-diphosphate reductase alpha chain: nrdA; ribonucleoside-diphosphate reductase beta chain: nrdB.
4. dGDP <=> dGTP. ATP + dGDP <=> ADP + dGTP (R01857, EC 2.7.4.6). Catalysed by nucleoside-diphosphate kinase: ndk.
5. New starting compound: CDP <=> dCDP. dCDP + Thioredoxin disulfide + H2O <=> Thioredoxin + CDP (R02024, EC 1.17.4.1). Catalysed by ribonucleoside-diphosphate reductase alpha chain: nrdA; ribonucleoside-diphosphate reductase beta chain: nrdB.
6. dCDP <=> dCTP. ATP + dCDP <=> ADP + dCTP (R02326, EC 2.7.4.6). Catalysed by nucleoside-diphosphate kinase: ndk.
7. New starting compound: UDP <=> dUDP. dUDP + Thioredoxin disulfide + H2O <=> Thioredoxin + UDP (R02018, EC 1.17.4.1). Catalysed by ribonucleoside-diphosphate reductase alpha chain: nrdA; ribonucleoside-diphosphate reductase beta chain: nrdB.
8. dUDP <=> dUTP. ATP + dUDP <=> ADP + dUTP (R02331, EC 2.7.4.6). Catalysed by nucleoside-diphosphate kinase: ndk.

## Reaction sequence 12
1. L-Glutamyl-tRNA(Glu) <=> (S)-4-Amino-5-oxopentanoate. Reaction R04109 (H3L91_07605), as in step 2 of reaction sequence 7.
2. (S)-4-Amino-5-oxopentanoate <=> 5-Aminolevulinate. Reaction R02272 (hemL), as in step 3 of reaction sequence 7.
3. 5-Aminolevulinate <=> Porphobilinogen. Reaction R00036 (hemB), as in step 4 of reaction sequence 7.
4. Porphobilinogen <=> Hydroxymethylbilane. Reaction R00084 (hemC), as in step 5 of reaction sequence 7.
5. Hydroxymethylbilane <=> Uroporphyrinogen III. Reaction R03165 (H3L91_05915), as in step 6 of reaction sequence 7.
6. Uroporphyrinogen III <=> Precorrin 2. 2 S-Adenosyl-L-methionine + Uroporphyrinogen III <=> 2 S-Adenosyl-L-homocysteine + Precorrin 2 (R03194, EC 2.1.1.107). Catalysed by uroporphyrin-III C-methyltransferase / precorrin-2 dehydrogenase / sirohydrochlorin ferrochelatase: cobA (H3L91_05060); uroporphyrin-III C-methyltransferase: H3L91_05920.
7. Precorrin 2 <=> Sirohydrochlorin. Precorrin 2 + NAD+ <=> Sirohydrochlorin + NADH + H+ (R03947, EC 1.3.1.76). Catalysed by uroporphyrin-III C-methyltransferase / precorrin-2 dehydrogenase / sirohydrochlorin ferrochelatase: cobA.
8. Sirohydrochlorin <=> Siroheme. Siroheme + 2 H+ <=> Fe2+ + Sirohydrochlorin (R02864, EC 4.99.1.4). Catalysed by uroporphyrin-III C-methyltransferase / precorrin-2 dehydrogenase / sirohydrochlorin ferrochelatase: cobA.

## Reaction sequence 13
1. Chorismate <=> 4-Hydroxybenzoate. 4-Hydroxybenzoate + Pyruvate <=> Chorismate (R01302, EC 4.1.3.40). Catalysed by chorismate lyase: H3L91_07580.
2. 4-Hydroxybenzoate + all-trans-Polyprenyl diphosphate <=> 4-Hydroxy-3-polyprenylbenzoate. all-trans-Polyprenyl diphosphate + 4-Hydroxybenzoate <=> 4-Hydroxy-3-polyprenylbenzoate + Diphosphate (R05000, EC 2.5.1.39). Catalysed by 4-hydroxybenzoate polyprenyltransferase: ubiA (H3L91_08905).
3. 4-Hydroxy-3-polyprenylbenzoate <=> 2-Polyprenylphenol. 2-Polyprenylphenol + CO2 <=> 4-Hydroxy-3-polyprenylbenzoate (R04985, EC 4.1.1.98). Catalysed by 4-hydroxy-3-polyprenylbenzoate decarboxylase: ubiD (H3L91_10235); flavin prenyltransferase: H3L91_00790.
4. 2-Polyprenylphenol <=> 2-Polyprenyl-6-hydroxyphenol. 2-Polyprenylphenol + Prephenate + Acceptor <=> 2-Polyprenyl-6-hydroxyphenol + Phenylpyruvate + CO2 + Reduced acceptor (R13439, EC 1.97.1.15). Catalysed by 2-(all-trans-polyprenyl)phenol 6-hydroxylase (prephenate) UbiU: H3L91_07995; 2-(all-trans-polyprenyl)phenol 6-hydroxylase (prephenate) UbiV: H3L91_07990.
5. 2-Polyprenyl-6-hydroxyphenol <=> 2-Polyprenyl-6-methoxyphenol. 2-Polyprenyl-6-hydroxyphenol + S-Adenosyl-L-methionine <=> 2-Polyprenyl-6-methoxyphenol + S-Adenosyl-L-homocysteine (R08769, EC 2.1.1.222). Catalysed by 2-polyprenyl-6-hydroxyphenyl methylase / 3-demethylubiquinone-9 3-methyltransferase: ubiG (H3L91_00935).
6. 2-Polyprenyl-6-methoxyphenol <=> 2-Methoxy-6-all-trans-polyprenyl-1,4-benzoquinol. 2-Polyprenyl-6-methoxyphenol + Prephenate + Acceptor <=> 2-Methoxy-6-all-trans-polyprenyl-1,4-benzoquinol + Phenylpyruvate + CO2 + Reduced acceptor (R13440, EC 1.97.1.15). Catalysed by 2-(all-trans-polyprenyl)phenol 6-hydroxylase (prephenate) UbiU: H3L91_07995; 2-(all-trans-polyprenyl)phenol 6-hydroxylase (prephenate) UbiV: H3L91_07990.
7. 2-Methoxy-6-all-trans-polyprenyl-1,4-benzoquinol <=> 5-Methoxy-2-methyl-3-(all-trans-polyprenyl)benzene-1,4-diol. S-Adenosyl-L-methionine + 2-Methoxy-6-all-trans-polyprenyl-1,4-benzoquinol <=> S-Adenosyl-L-homocysteine + 5-Methoxy-2-methyl-3-(all-trans-polyprenyl)benzene-1,4-diol (R09737, EC 2.1.1.201). Catalysed by demethylmenaquinone methyltransferase / 2-methoxy-6-polyprenyl-1,4-benzoquinol methylase: ubiE (H3L91_04410).
8. 5-Methoxy-2-methyl-3-(all-trans-polyprenyl)benzene-1,4-diol <=> 3-Demethylubiquinol. 5-Methoxy-2-methyl-3-(all-trans-polyprenyl)benzene-1,4-diol + Prephenate + Acceptor <=> 3-Demethylubiquinol + Phenylpyruvate + CO2 + Reduced acceptor (R13441, EC 1.97.1.15). Catalysed by 2-(all-trans-polyprenyl)phenol 6-hydroxylase (prephenate) UbiU: H3L91_07995; 2-(all-trans-polyprenyl)phenol 6-hydroxylase (prephenate) UbiV: H3L91_07990.
9. 3-Demethylubiquinol <=> Ubiquinol. S-Adenosyl-L-methionine + 3-Demethylubiquinol <=> S-Adenosyl-L-homocysteine + Ubiquinol (R12657, EC 2.1.1.64). Catalysed by 2-polyprenyl-6-hydroxyphenyl methylase / 3-demethylubiquinone-9 3-methyltransferase: ubiG.

## Reaction sequence 14
1. GTP <=> Formamidopyrimidine nucleoside triphosphate. Reaction R00428 (H3L91_08890), as in step 1 of reaction sequence 2.
2. Formamidopyrimidine nucleoside triphosphate <=> 2,5-Diaminopyrimidine nucleoside triphosphate. Reaction R05046 (H3L91_08890), as in step 2 of reaction sequence 2.
3. 2,5-Diaminopyrimidine nucleoside triphosphate <=> 2,5-Diamino-6-(5'-triphosphoryl-3',4'-trihydroxy-2'-oxopentyl)-amino-4-oxopyrimidine. Reaction R05048 (H3L91_08890), as in step 3 of reaction sequence 2.
4. 2,5-Diamino-6-(5'-triphosphoryl-3',4'-trihydroxy-2'-oxopentyl)-amino-4-oxopyrimidine <=> 7,8-Dihydroneopterin 3'-triphosphate. Reaction R04639 (H3L91_08890), as in step 4 of reaction sequence 2.
5. 7,8-Dihydroneopterin 3'-triphosphate <=> 6-Carboxy-5,6,7,8-tetrahydropterin. 7,8-Dihydroneopterin 3'-triphosphate + H2O <=> 6-Carboxy-5,6,7,8-tetrahydropterin + Acetaldehyde + Triphosphate (R09959, EC 4.1.2.50). Catalysed by 6-pyruvoyltetrahydropterin/6-carboxytetrahydropterin synthase: queD (H3L91_05495).
6. 6-Carboxy-5,6,7,8-tetrahydropterin <=> 7-Carboxy-7-carbaguanine. 6-Carboxy-5,6,7,8-tetrahydropterin <=> 7-Carboxy-7-carbaguanine + Ammonia (R10002, EC 4.3.99.3). Catalysed by 7-carboxy-7-deazaguanine synthase: H3L91_05505.
7. 7-Carboxy-7-carbaguanine <=> 7-Cyano-7-carbaguanine. 2 ATP + Ammonia + 7-Carboxy-7-carbaguanine <=> 2 AMP + 2 Diphosphate + 7-Cyano-7-carbaguanine (R09978, EC 6.3.4.20). Catalysed by 7-cyano-7-deazaguanine synthase: queC (H3L91_05455).
8. 7-Cyano-7-carbaguanine <=> 7-Aminomethyl-7-carbaguanine. 7-Aminomethyl-7-carbaguanine + 2 NADP+ <=> 7-Cyano-7-carbaguanine + 2 NADPH + 2 H+ (R07605, EC 1.7.1.13). Catalysed by 7-cyano-7-deazaguanine reductase: queF (H3L91_07190).

## Reaction sequence 15
1. Phosphoenolpyruvate + D-Erythrose 4-phosphate <=> 2-Dehydro-3-deoxy-D-arabino-heptonate 7-phosphate. Phosphoenolpyruvate + D-Erythrose 4-phosphate + H2O <=> 2-Dehydro-3-deoxy-D-arabino-heptonate 7-phosphate + Orthophosphate (R01826, EC 2.5.1.54). Catalysed by 3-deoxy-7-phosphoheptulonate synthase: H3L91_02105.
2. 2-Dehydro-3-deoxy-D-arabino-heptonate 7-phosphate <=> 3-Dehydroquinate. 2-Dehydro-3-deoxy-D-arabino-heptonate 7-phosphate <=> 3-Dehydroquinate + Orthophosphate (R03083, EC 4.2.3.4). Catalysed by 3-dehydroquinate synthase: aroB (H3L91_02885).
3. 3-Dehydroquinate <=> 3-Dehydroshikimate. 3-Dehydroquinate <=> 3-Dehydroshikimate + H2O (R03084, EC 4.2.1.10). Catalysed by 3-dehydroquinate dehydratase II: aroQ (H3L91_02355).
4. 3-Dehydroshikimate <=> Shikimate. Shikimate + NADP+ <=> 3-Dehydroshikimate + NADPH + H+ (R02413, EC 1.1.1.25). Catalysed by shikimate dehydrogenase: aroE (H3L91_09740).
5. Shikimate <=> Shikimate 3-phosphate. ATP + Shikimate <=> ADP + Shikimate 3-phosphate (R02412, EC 2.7.1.71). Catalysed by shikimate kinase: H3L91_02890.
6. Shikimate 3-phosphate <=> 5-O-(1-Carboxyvinyl)-3-phosphoshikimate. Phosphoenolpyruvate + Shikimate 3-phosphate <=> Orthophosphate + 5-O-(1-Carboxyvinyl)-3-phosphoshikimate (R03460, EC 2.5.1.19). Catalysed by 3-phosphoshikimate 1-carboxyvinyltransferase: aroA (H3L91_09125).
7. 5-O-(1-Carboxyvinyl)-3-phosphoshikimate <=> Chorismate. 5-O-(1-Carboxyvinyl)-3-phosphoshikimate <=> Chorismate + Orthophosphate (R01714, EC 4.2.3.5). Catalysed by chorismate synthase: aroC (H3L91_06650).

## Reaction sequence 16
1. D-Fructose 6-phosphate <=> D-Glucosamine 6-phosphate. L-Glutamine + D-Fructose 6-phosphate <=> L-Glutamate + D-Glucosamine 6-phosphate (R00768, EC 2.6.1.16). Catalysed by glutamine---fructose-6-phosphate transaminase (isomerizing): glmS (H3L91_09920).
2. D-Glucosamine 6-phosphate <=> alpha-D-Glucosamine 1-phosphate. alpha-D-Glucosamine 1-phosphate <=> D-Glucosamine 6-phosphate (R02060, EC 5.4.2.10). Catalysed by phosphoglucosamine mutase: glmM (H3L91_10630).
3. alpha-D-Glucosamine 1-phosphate <=> N-Acetyl-alpha-D-glucosamine 1-phosphate. Acetyl-CoA + alpha-D-Glucosamine 1-phosphate <=> CoA + N-Acetyl-alpha-D-glucosamine 1-phosphate (R05332, EC 2.3.1.157). Catalysed by bifunctional UDP-N-acetylglucosamine pyrophosphorylase / glucosamine-1-phosphate N-acetyltransferase: glmU (H3L91_09925).
4. N-Acetyl-alpha-D-glucosamine 1-phosphate <=> UDP-N-acetyl-alpha-D-glucosamine. UTP + N-Acetyl-alpha-D-glucosamine 1-phosphate <=> Diphosphate + UDP-N-acetyl-alpha-D-glucosamine (R00416, EC 2.7.7.23). Catalysed by bifunctional UDP-N-acetylglucosamine pyrophosphorylase / glucosamine-1-phosphate N-acetyltransferase: glmU.
5. UDP-N-acetyl-alpha-D-glucosamine <=> UDP-N-acetyl-3-(1-carboxyvinyl)-D-glucosamine. Phosphoenolpyruvate + UDP-N-acetyl-alpha-D-glucosamine <=> UDP-N-acetyl-3-(1-carboxyvinyl)-D-glucosamine + Orthophosphate (R00660, EC 2.5.1.7). Catalysed by UDP-N-acetylglucosamine 1-carboxyvinyltransferase: murA (H3L91_08880).
6. UDP-N-acetyl-3-(1-carboxyvinyl)-D-glucosamine <=> UDP-N-acetylmuramate. UDP-N-acetylmuramate + NAD+ <=> UDP-N-acetyl-3-(1-carboxyvinyl)-D-glucosamine + NADH + H+ (R03191, EC 1.3.1.98). Catalysed by UDP-N-acetylmuramate dehydrogenase: murB (H3L91_09765). Alternatively: UDP-N-acetylmuramate + NADP+ <=> UDP-N-acetyl-3-(1-carboxyvinyl)-D-glucosamine + NADPH + H+ (R03192, EC 1.3.1.98). Catalysed by UDP-N-acetylmuramate dehydrogenase: murB.

## Reaction sequence 17
1. Chorismate <=> Anthranilate. Chorismate + Ammonia <=> Anthranilate + Pyruvate + H2O (R00985, EC 4.1.3.27). Catalysed by anthranilate synthase component I: H3L91_08860; anthranilate synthase component II: H3L91_07820. Alternatively: Chorismate + L-Glutamine <=> Anthranilate + Pyruvate + L-Glutamate (R00986, EC 4.1.3.27). Catalysed by anthranilate synthase component I: H3L91_08860; anthranilate synthase component II: H3L91_07820.
2. Anthranilate <=> N-(5-Phospho-D-ribosyl)anthranilate. N-(5-Phospho-D-ribosyl)anthranilate + Diphosphate <=> Anthranilate + 5-Phospho-alpha-D-ribose 1-diphosphate (R01073, EC 2.4.2.18). Catalysed by anthranilate phosphoribosyltransferase: trpD (H3L91_04110).
3. N-(5-Phospho-D-ribosyl)anthranilate <=> 1-(2-Carboxyphenylamino)-1-deoxy-D-ribulose 5-phosphate (R03509, EC 5.3.1.24). Catalysed by phosphoribosylanthranilate isomerase: H3L91_09995.
4. 1-(2-Carboxyphenylamino)-1-deoxy-D-ribulose 5-phosphate <=> Indoleglycerol phosphate. 1-(2-Carboxyphenylamino)-1-deoxy-D-ribulose 5-phosphate <=> Indoleglycerol phosphate + CO2 + H2O (R03508, EC 4.1.1.48). Catalysed by indole-3-glycerol phosphate synthase: trpC (H3L91_00880).
5. Indoleglycerol phosphate <=> L-Tryptophan. L-Serine + Indoleglycerol phosphate <=> L-Tryptophan + D-Glyceraldehyde 3-phosphate + H2O (R02722, EC 4.2.1.20). Catalysed by tryptophan synthase alpha chain: H3L91_07795; tryptophan synthase beta chain: trpB (H3L91_10125).

## Reaction sequence 18
1. L-Glutamine <=> Carbamoyl phosphate. 2 ATP + L-Glutamine + HCO3- + H2O <=> 2 ADP + Orthophosphate + L-Glutamate + Carbamoyl phosphate (R00575, EC 6.3.5.5). Catalysed by carbamoyl-phosphate synthase large subunit: carB (H3L91_07725); carbamoyl-phosphate synthase small subunit: carA (H3L91_11875).
2. Carbamoyl phosphate <=> N-Carbamoyl-L-aspartate. Carbamoyl phosphate + L-Aspartate <=> Orthophosphate + N-Carbamoyl-L-aspartate (R01397, EC 2.1.3.2). Catalysed by aspartate carbamoyltransferase catalytic subunit: pyrB (H3L91_00755); aspartate carbamoyltransferase regulatory subunit: H3L91_00760.
3. N-Carbamoyl-L-aspartate <=> (S)-Dihydroorotate. (S)-Dihydroorotate + H2O <=> N-Carbamoyl-L-aspartate (R01993, EC 3.5.2.3). Catalysed by dihydroorotase: pyrC (H3L91_10315).
4. (S)-Dihydroorotate <=> Orotate. (S)-Dihydroorotate + Quinone <=> Orotate + Hydroquinone (R01868, EC 1.3.5.2). Catalysed by dihydroorotate dehydrogenase: H3L91_02085.
5. Orotate + 5-Phospho-alpha-D-ribose 1-diphosphate <=> Orotidine 5'-phosphate. Orotidine 5'-phosphate + Diphosphate <=> Orotate + 5-Phospho-alpha-D-ribose 1-diphosphate (R01870, EC 2.4.2.10). Catalysed by orotate phosphoribosyltransferase: pyrE (H3L91_10585).
6. Orotidine 5'-phosphate <=> UMP. Orotidine 5'-phosphate <=> UMP + CO2 (R00965, EC 4.1.1.23). Catalysed by orotidine-5'-phosphate decarboxylase: pyrF (H3L91_05590).

## Reaction sequence 19
1. Acetyl-CoA + Oxaloacetate <=> Citrate. Reaction R00351 (gltA), as in step 1 of reaction sequence 4.
2. Citrate <=> cis-Aconitate. Reaction R01325 (acnB), as in step 2 of reaction sequence 4.
3. cis-Aconitate <=> Isocitrate. Reaction R01900 (acnB), as in step 2 of reaction sequence 4.
4. Isocitrate <=> Glyoxylate. Isocitrate <=> Succinate + Glyoxylate (R00479, EC 4.1.3.1). Catalysed by isocitrate/methylisocitrate lyase: H3L91_07185.
5. Acetyl-CoA + Glyoxylate <=> (S)-Malate. (S)-Malate + CoA <=> Acetyl-CoA + H2O + Glyoxylate (R00472, EC 2.3.3.9). Catalysed by malate synthase: H3L91_07250.
6. (S)-Malate <=> Oxaloacetate. Reaction R00342 (H3L91_07125), as in step 10 of reaction sequence 4.

## Reaction sequence 20
1. L-Aspartate <=> 4-Phospho-L-aspartate. Reaction R00480 (H3L91_05815), as in step 1 of reaction sequence 9.
2. 4-Phospho-L-aspartate <=> L-Aspartate 4-semialdehyde. Reaction R02291 (asd), as in step 2 of reaction sequence 9.
3. L-Aspartate 4-semialdehyde <=> L-Homoserine. L-Homoserine + NAD+ <=> L-Aspartate 4-semialdehyde + NADH + H+ (R01773, EC 1.1.1.3). Catalysed by homoserine dehydrogenase: H3L91_04440. Alternatively: L-Homoserine + NADP+ <=> L-Aspartate 4-semialdehyde + NADPH + H+ (R01775, EC 1.1.1.3). Catalysed by homoserine dehydrogenase: H3L91_04440.
4. L-Homoserine <=> O-Phospho-L-homoserine. ATP + L-Homoserine <=> ADP + O-Phospho-L-homoserine (R01771, EC 2.7.1.39). Catalysed by homoserine kinase type II: thrB (H3L91_04305).
5. O-Phospho-L-homoserine <=> L-Threonine. O-Phospho-L-homoserine + H2O <=> L-Threonine + Orthophosphate (R01466, EC 4.2.3.1). Catalysed by threonine synthase: H3L91_09780.

## Reaction sequence 21
1. UDP <=> dUDP. Reaction R02018 (nrdA, nrdB), as in step 7 of reaction sequence 11.
2. dUDP <=> dUTP. Reaction R02331 (ndk), as in step 8 of reaction sequence 11.
3. dUTP <=> dUMP. dUTP + H2O <=> dUMP + Diphosphate (R02100, EC 3.6.1.23). Catalysed by dUTP diphosphatase: dut (H3L91_08610).
4. dUMP <=> dTMP. dUMP + 5,10-Methylenetetrahydrofolate <=> Dihydrofolate + dTMP (R02101, EC 2.1.1.45). Catalysed by thymidylate synthase: H3L91_06545.
5. dTMP <=> dTDP. ATP + dTMP <=> ADP + dTDP (R02094, EC 2.7.4.9). Catalysed by dTMP kinase: H3L91_09200.
6. dTDP <=> dTTP. ATP + dTDP <=> ADP + dTTP (R02093, EC 2.7.4.6). Catalysed by nucleoside-diphosphate kinase: ndk.

## Reaction sequence 22
1. L-Glutamate <=> N-Acetyl-L-glutamate. Acetyl-CoA + L-Glutamate <=> CoA + N-Acetyl-L-glutamate (R00259, EC 2.3.1.1). Catalysed by glutamate N-acetyltransferase / amino-acid N-acetyltransferase: argJ (H3L91_01010); amino-acid N-acetyltransferase: argA (H3L91_10595).
2. N-Acetyl-L-glutamate <=> N-Acetyl-L-glutamate 5-phosphate. ATP + N-Acetyl-L-glutamate <=> ADP + N-Acetyl-L-glutamate 5-phosphate (R02649, EC 2.7.2.8). Catalysed by acetylglutamate kinase: argB (H3L91_09885).
3. N-Acetyl-L-glutamate 5-phosphate <=> N-Acetyl-L-glutamate 5-semialdehyde. N-Acetyl-L-glutamate 5-semialdehyde + Orthophosphate + NADP+ <=> N-Acetyl-L-glutamate 5-phosphate + NADPH + H+ (R03443, EC 1.2.1.38). Catalysed by N-acetyl-gamma-glutamyl-phosphate reductase: H3L91_07215.
4. N-Acetyl-L-glutamate 5-semialdehyde <=> N-Acetylornithine. N-Acetylornithine + 2-Oxoglutarate <=> N-Acetyl-L-glutamate 5-semialdehyde + L-Glutamate (R02283, EC 2.6.1.11). Catalysed by acetylornithine/N-succinyldiaminopimelate aminotransferase: H3L91_04670.
5. N-Acetylornithine <=> L-Ornithine. N-Acetylornithine + L-Glutamate <=> L-Ornithine + N-Acetyl-L-glutamate (R02282, EC 2.3.1.35). Catalysed by glutamate N-acetyltransferase / amino-acid N-acetyltransferase: argJ.

## Reaction sequence 23
1. IMP <=> Xanthosine 5'-phosphate. IMP + NAD+ + H2O <=> Xanthosine 5'-phosphate + NADH + H+ (R01130, EC 1.1.1.205). Catalysed by IMP dehydrogenase: guaB (H3L91_05520).
2. Xanthosine 5'-phosphate <=> GMP. ATP + Xanthosine 5'-phosphate + Ammonia <=> AMP + Diphosphate + GMP (R01230, EC 6.3.5.2). Catalysed by GMP synthase (glutamine-hydrolysing): guaA (H3L91_07170). Alternatively: ATP + Xanthosine 5'-phosphate + L-Glutamine + H2O <=> AMP + Diphosphate + GMP + L-Glutamate (R01231, EC 6.3.5.2). Catalysed by GMP synthase (glutamine-hydrolysing): guaA.
3. GMP <=> GDP. ATP + GMP <=> ADP + GDP (R00332, EC 2.7.4.8). Catalysed by guanylate kinase: gmk (H3L91_09565).
4. GDP <=> GTP. ATP + GDP <=> ADP + GTP (R00330, EC 2.7.4.6). Catalysed by nucleoside-diphosphate kinase: ndk.

## Reaction sequence 24
1. UMP <=> UDP. ATP + UMP <=> ADP + UDP (R00158, EC 2.7.4.22). Catalysed by uridylate kinase: H3L91_00370.
2. UDP <=> UTP. ATP + UDP <=> ADP + UTP (R00156, EC 2.7.4.6). Catalysed by nucleoside-diphosphate kinase: ndk.
3. UTP <=> CTP. ATP + UTP + Ammonia <=> ADP + Orthophosphate + CTP (R00571, EC 6.3.4.2). Catalysed by CTP synthase: H3L91_07600. Alternatively: ATP + UTP + L-Glutamine + H2O <=> ADP + Orthophosphate + CTP + L-Glutamate (R00573, EC 6.3.4.2). Catalysed by CTP synthase: H3L91_07600.
4. CTP <=> CDP. ATP + CDP <=> ADP + CTP (R00570, EC 2.7.4.6). Catalysed by nucleoside-diphosphate kinase: ndk.

## Reaction sequence 25
1. Sedoheptulose 7-phosphate <=> D-glycero-beta-D-manno-Heptose 7-phosphate (R05645, EC 5.3.1.28). Catalysed by D-sedoheptulose 7-phosphate isomerase: H3L91_00655.
2. D-glycero-beta-D-manno-Heptose 7-phosphate <=> D-glycero-beta-D-manno-Heptose 1,7-bisphosphate. ATP + D-glycero-beta-D-manno-Heptose 7-phosphate <=> ADP + D-glycero-beta-D-manno-Heptose 1,7-bisphosphate (R05646, EC 2.7.1.167). Catalysed by D-glycero-beta-D-manno-heptose-7-phosphate kinase: rfaE1 (H3L91_05605).
3. D-glycero-beta-D-manno-Heptose 1,7-bisphosphate <=> D-glycero-beta-D-manno-Heptose 1-phosphate. D-glycero-beta-D-manno-Heptose 1,7-bisphosphate + H2O <=> D-glycero-beta-D-manno-Heptose 1-phosphate + Orthophosphate (R05647, EC 3.1.3.82). Catalysed by D-glycero-D-manno-heptose 1,7-bisphosphate phosphatase: gmhB (H3L91_02230).
4. D-glycero-beta-D-manno-Heptose 1-phosphate <=> ADP-D-glycero-beta-D-manno-heptose. ATP + D-glycero-beta-D-manno-Heptose 1-phosphate <=> Diphosphate + ADP-D-glycero-beta-D-manno-heptose (R05644, EC 2.7.7.70). Catalysed by D-glycero-beta-D-manno-heptose 1-phosphate adenylyltransferase: rfaE2 (H3L91_11675).
5. ADP-D-glycero-beta-D-manno-heptose <=> ADP-L-glycero-beta-D-manno-heptose (R05176, EC 5.1.3.20). Catalysed by ADP-L-glycero-D-manno-heptose 6-epimerase: rfaD (H3L91_04995).

## Reaction sequence 26
1. L-Aspartate <=> Iminoaspartate. L-Aspartate + Oxygen <=> Iminoaspartate + Hydrogen peroxide (R00481, EC 1.4.3.16). Catalysed by L-aspartate oxidase: nadB (H3L91_06755).
2. Iminoaspartate <=> Quinolinate. Quinolinate + 2 H2O + Orthophosphate <=> Iminoaspartate + Glycerone phosphate (R04292, EC 2.5.1.72). Catalysed by quinolinate synthase: nadA (H3L91_06750).
3. Quinolinate <=> Nicotinate D-ribonucleotide. Nicotinate D-ribonucleotide + Diphosphate + CO2 <=> Quinolinate + 5-Phospho-alpha-D-ribose 1-diphosphate (R03348, EC 2.4.2.19). Catalysed by nicotinate-nucleotide pyrophosphorylase (carboxylating): nadC (H3L91_06740).
4. Nicotinate D-ribonucleotide <=> Deamino-NAD+. ATP + Nicotinate D-ribonucleotide <=> Diphosphate + Deamino-NAD+ (R03005, EC 2.7.7.18). Catalysed by nicotinate-nucleotide adenylyltransferase: nadD (H3L91_01440).
5. Deamino-NAD+ <=> NAD+. ATP + Deamino-NAD+ + Ammonia <=> AMP + Diphosphate + NAD+ (R00189, EC 6.3.1.5). Catalysed by NAD+ synthase: nadE (H3L91_04395).

## Reaction sequence 27
1. GTP <=> (8S)-3',8-Cyclo-7,8-dihydroguanosine 5'-triphosphate. GTP + S-Adenosyl-L-methionine + Reduced acceptor <=> (8S)-3',8-Cyclo-7,8-dihydroguanosine 5'-triphosphate + 5'-Deoxyadenosine + L-Methionine + Acceptor (R09394, EC 4.1.99.22). Catalysed by GTP 3',8-cyclase: moaA (H3L91_06820).
2. (8S)-3',8-Cyclo-7,8-dihydroguanosine 5'-triphosphate <=> Precursor Z. (8S)-3',8-Cyclo-7,8-dihydroguanosine 5'-triphosphate + H2O <=> Precursor Z + Diphosphate (R11372, EC 4.6.1.17). Catalysed by cyclic pyranopterin monophosphate synthase: moaC (H3L91_06790).
3. Precursor Z <=> Molybdopterin. Precursor Z + 2 Thiocarboxy-[sulfur-carrier protein] <=> Molybdopterin + 2 Sulfur-carrier protein (R09395, EC 2.8.1.12). Catalysed by molybdopterin synthase catalytic subunit: H3L91_06780.
4. Molybdopterin <=> Adenylated molybdopterin. ATP + Molybdopterin <=> Diphosphate + Adenylated molybdopterin (R09726, EC 2.7.7.75). Catalysed by molybdopterin adenylyltransferase: moaB (H3L91_06825).
5. Adenylated molybdopterin <=> Molybdoenzyme molybdenum cofactor. Adenylated molybdopterin + Molybdate <=> Molybdoenzyme molybdenum cofactor + AMP + H2O (R09735, EC 2.10.1.1). Catalysed by molybdopterin molybdotransferase: H3L91_06815.

## Reaction sequence 28
1. IMP <=> N6-(1,2-Dicarboxyethyl)-AMP. GTP + IMP + L-Aspartate <=> GDP + Orthophosphate + N6-(1,2-Dicarboxyethyl)-AMP (R01135, EC 6.3.4.4). Catalysed by adenylosuccinate synthase: H3L91_05400.
2. N6-(1,2-Dicarboxyethyl)-AMP <=> AMP. N6-(1,2-Dicarboxyethyl)-AMP <=> Fumarate + AMP (R01083, EC 4.3.2.2). Catalysed by adenylosuccinate lyase: purB.
3. AMP <=> ADP. ATP + AMP <=> 2 ADP (R00127, EC 2.7.4.3). Catalysed by adenylate kinase: adk (H3L91_09505).
4. ADP <=> ATP. ATP + NDP <=> ADP + Nucleoside triphosphate (R00331, EC 2.7.4.6). Catalysed by nucleoside-diphosphate kinase: ndk.

## Reaction sequence 29
1. D-Ribulose 5-phosphate <=> D-Arabinose 5-phosphate. D-Arabinose 5-phosphate <=> D-Ribulose 5-phosphate (R01530, EC 5.3.1.13). Catalysed by arabinose-5-phosphate isomerase: H3L91_02655.
2. D-Arabinose 5-phosphate <=> 3-Deoxy-D-manno-octulosonate 8-phosphate. 3-Deoxy-D-manno-octulosonate 8-phosphate + Orthophosphate <=> Phosphoenolpyruvate + D-Arabinose 5-phosphate + H2O (R03254, EC 2.5.1.55). Catalysed by 2-dehydro-3-deoxyphosphooctonate aldolase (KDO 8-P synthase): kdsA (H3L91_01325).
3. 3-Deoxy-D-manno-octulosonate 8-phosphate <=> 3-Deoxy-D-manno-octulosonate. 3-Deoxy-D-manno-octulosonate 8-phosphate + H2O <=> 3-Deoxy-D-manno-octulosonate + Orthophosphate (R03350, EC 3.1.3.45). Catalysed by 3-deoxy-D-manno-octulosonate 8-phosphate phosphatase (KDO 8-P phosphatase): H3L91_00805.
4. 3-Deoxy-D-manno-octulosonate <=> CMP-3-deoxy-D-manno-octulosonate. CTP + 3-Deoxy-D-manno-octulosonate <=> Diphosphate + CMP-3-deoxy-D-manno-octulosonate (R03351, EC 2.7.7.38). Catalysed by 3-deoxy-manno-octulosonate cytidylyltransferase (CMP-KDO synthetase): kdsB (H3L91_07505).

## Reaction sequence 30
1. Tetrahydrofolate <=> 5,10-Methylenetetrahydrofolate. 5,10-Methylenetetrahydrofolate + Glycine + H2O <=> Tetrahydrofolate + L-Serine (R00945, EC 2.1.2.1). Catalysed by glycine hydroxymethyltransferase: H3L91_04005.
2. 5,10-Methylenetetrahydrofolate <=> 5,10-Methenyltetrahydrofolate. 5,10-Methylenetetrahydrofolate + NADP+ <=> 5,10-Methenyltetrahydrofolate + NADPH (R01220, EC 1.5.1.5). Catalysed by methylenetetrahydrofolate dehydrogenase (NADP+) / methenyltetrahydrofolate cyclohydrolase: folD (H3L91_11695).
3. 5,10-Methenyltetrahydrofolate <=> 10-Formyltetrahydrofolate. 5,10-Methenyltetrahydrofolate + H2O <=> 10-Formyltetrahydrofolate + H+ (R01655, EC 3.5.4.9). Catalysed by methylenetetrahydrofolate dehydrogenase (NADP+) / methenyltetrahydrofolate cyclohydrolase: folD.
4. 10-Formyltetrahydrofolate <=> Tetrahydrofolate. Tetrahydrofolate + Formate + ATP <=> ADP + Orthophosphate + 10-Formyltetrahydrofolate (R00943, EC 6.3.4.3). Catalysed by formate--tetrahydrofolate ligase: H3L91_01085.

## Reaction sequence 31
1. 3-Methyl-2-oxobutanoic acid + Acetyl-CoA <=> alpha-Isopropylmalate. alpha-Isopropylmalate + CoA <=> Acetyl-CoA + 3-Methyl-2-oxobutanoic acid + H2O (R01213, EC 2.3.3.13). Catalysed by 2-isopropylmalate synthase: H3L91_06695.
2. alpha-Isopropylmalate => (2R,3S)-3-Isopropylmalate. alpha-Isopropylmalate <=> 2-Isopropylmaleate + H2O (R03968, EC 4.2.1.33). Catalysed by 3-isopropylmalate/(R)-2-methylmalate dehydratase large subunit: leuC (H3L91_04075); 3-isopropylmalate/(R)-2-methylmalate dehydratase small subunit: leuD (H3L91_05555). Then: (2R,3S)-3-Isopropylmalate <=> 2-Isopropylmaleate + H2O (R04001, EC 4.2.1.33). Catalysed by 3-isopropylmalate/(R)-2-methylmalate dehydratase large subunit: leuC; 3-isopropylmalate/(R)-2-methylmalate dehydratase small subunit: leuD.
3. (2R,3S)-3-Isopropylmalate <=> 4-Methyl-2-oxopentanoate. (2R,3S)-3-Isopropylmalate + NAD+ <=> (2S)-2-Isopropyl-3-oxosuccinate + NADH + H+ (R04426, EC 1.1.1.85). Catalysed by 3-isopropylmalate dehydrogenase: leuB (H3L91_05640). Then: 4-Methyl-2-oxopentanoate + CO2 <=> (2S)-2-Isopropyl-3-oxosuccinate (R01652). Non-enzymatic.

## Reaction sequence 32 (genes listed for only part of it)
1. Acetyl-CoA <=> Malonyl-CoA. ATP + Acetyl-CoA + HCO3- <=> ADP + Orthophosphate + Malonyl-CoA (R00742, EC 6.4.1.2). Catalysed by acetyl-CoA carboxylase, biotin carboxylase subunit: accC (H3L91_04055); acetyl-CoA carboxylase carboxyl transferase subunit alpha: H3L91_07410; acetyl-CoA carboxylase carboxyl transferase subunit beta: H3L91_07790; acetyl-CoA carboxylase biotin carboxyl carrier protein: H3L91_04045.
2. Malonyl-CoA <=> Malonyl-[acyl-carrier protein]. Malonyl-CoA + Acyl-carrier protein <=> CoA + Malonyl-[acyl-carrier protein] (R01626, EC 2.3.1.39). Catalysed by [acyl-carrier-protein] S-malonyltransferase: fabD (H3L91_11825).
3. From the substrate of step 1: Acetyl-CoA <=> Acetyl-[acyl-carrier protein]. Reaction R01624. No gene is listed for this step.
4. Acetyl-[acyl-carrier protein] + Malonyl-[acyl-carrier protein] <=> Acetoacetyl-[acp]. Reaction R04355 (H3L91_00445, fabB, fabF, H3L91_01195), as in step 1 of reaction sequence 1.
  Alternative to steps 3-4: Acetyl-CoA + Malonyl-[acyl-carrier protein] <=> Acetoacetyl-[acp]. Acetyl-CoA + Malonyl-[acyl-carrier protein] <=> Acetoacetyl-[acp] + CoA + CO2 (R10707, EC 2.3.1.180). Catalysed by 3-oxoacyl-[acyl-carrier-protein] synthase III: H3L91_11835.

## Reaction sequence 33
1. D-Glucose 1-phosphate <=> dTDP-glucose. dTTP + D-Glucose 1-phosphate <=> Diphosphate + dTDP-glucose (R02328, EC 2.7.7.24). Catalysed by glucose-1-phosphate thymidylyltransferase: rfbA (H3L91_04690).
2. dTDP-glucose <=> dTDP-4-oxo-6-deoxy-D-glucose. dTDP-glucose <=> dTDP-4-oxo-6-deoxy-D-glucose + H2O (R06513, EC 4.2.1.46). Catalysed by dTDP-glucose 4,6-dehydratase: rfbB (H3L91_04700).
3. dTDP-4-oxo-6-deoxy-D-glucose <=> dTDP-4-dehydro-beta-L-rhamnose (R06514, EC 5.1.3.13). Catalysed by dTDP-4-dehydrorhamnose 3,5-epimerase: rfbC (H3L91_11620).
4. dTDP-4-dehydro-beta-L-rhamnose <=> dTDP-L-rhamnose. dTDP-L-rhamnose + NADP+ <=> dTDP-4-dehydro-beta-L-rhamnose + NADPH + H+ (R02777, EC 1.1.1.133). Catalysed by dTDP-4-dehydrorhamnose reductase: rfbD (H3L91_04675), rfbD (H3L91_11555).

## Reaction sequence 34
1. Octanoyl-[acp] <=> [Lipoyl-carrier protein E2]-N6-octanoyl-L-lysine. Octanoyl-[acp] + Lipoyl-carrier protein E2 <=> [Lipoyl-carrier protein E2]-N6-octanoyl-L-lysine + Acyl-carrier protein (R12427, EC 2.3.1.181). Catalysed by lipoyl(octanoyl) transferase: lipB (H3L91_07020).

This pathway is Metabolic pathways - Neisseria bacilliformis.
KEGG pathway nbc01100
